Purine catabolism in Acinetobacter baumannii OIFC110
Subsystem of AGORA2 Acinetobacter baumannii OIFC110, a genome-scale metabolic model of Acinetobacter baumannii OIFC110, version 2.01. It holds 13 reactions and 13 genes.

1. 5aizc decarboxylase (5AIZCDC), EC 4.1.1.21
   5-amino-1-(5-phospho-D-ribosyl)imidazole-4-carboxylate + proton → 5-amino-1-(5-phospho-D-ribosyl)imidazole + Carbon dioxide  (cytosol)
   Genes: (ACIN5110_RS07280 and ACIN5110_RS07275) or ACIN5110_RS07275 or ACIN5110_RS07280

2. Adenosine Deaminase (ADA), EC 3.5.4.4
   Adenosine + Water + proton → Inosine + Ammonium  (cytosol)
   Genes: ACIN5110_RS16955 or ACIN5110_RS07030

3. Purine-Nucleoside Phosphorylase (Inosine) (PUNP5), EC 2.4.2.1, 2.4.2.15
   Inosine + hydrogenphosphate ⇌ Hypoxanthine + alpha-D-Ribose 1-phosphate  (cytosol)
   Genes: ACIN5110_RS14330

4. Purine-Nucleoside Phosphorylase (Deoxyinosine) (PUNP6), EC 2.4.2.1, 2.4.2.4
   Deoxyinosine + hydrogenphosphate ⇌ 2-Deoxy-D-ribose 1-phosphate + Hypoxanthine  (cytosol)
   Genes: ACIN5110_RS14330

5. Purine-Nucleoside Phosphorylase (Deoxyadenosine) (PUNP2), EC 2.4.2.1
   2-deoxyadenosine + hydrogenphosphate ⇌ 2-Deoxy-D-ribose 1-phosphate + Adenine  (cytosol)
   Genes: ACIN5110_RS14330

6. Purine-Nucleoside Phosphorylase (Deoxyguanosine) (PUNP4), EC 2.4.2.1, 2.4.2.4
   Deoxyguanosine + hydrogenphosphate ⇌ 2-Deoxy-D-ribose 1-phosphate + Guanine  (cytosol)
   Genes: ACIN5110_RS14330

7. Guanine Deaminase (GUAD), EC 3.5.4.3
   Guanine + Water + proton → Ammonium + Xanthine  (cytosol)
   Genes: ACIN5110_RS07330

8. xanthine phosphoribosyltransferase (XPPT), EC 2.4.2.22, 2.4.2.8
   5-Phospho-alpha-D-ribose 1-diphosphate + Xanthine → Diphosphate + Xanthosine 5-phosphate  (cytosol)
   Genes: ACIN5110_RS07340 or ACIN5110_RS05210

9. Xanthine:NAD+ Oxidoreductase (r0502), EC 1.17.1.4
   Water + Nicotinamide adenine dinucleotide + Xanthine → proton + Nicotinamide adenine dinucleotide - reduced + Urate  (cytosol)
   Genes: ACIN5110_RS19190 and ACIN5110_RS19195 and ACIN5110_RS19190

10. Purine-Nucleoside Phosphorylase (Guanosine) (PUNP3), EC 2.4.2.1, 2.4.2.15
   Guanosine + hydrogenphosphate ⇌ Guanine + alpha-D-Ribose 1-phosphate  (cytosol)
   Genes: ACIN5110_RS14330

11. Allantoate amidinohydrolase (ALLTAH), EC 3.5.3.4
   allantoate + Water ⇌ (-)-Ureidoglycolate + Urea  (cytosol)
   Genes: ACIN5110_RS14040

12. (S)(+)-Allantoin racemase (ALLTNR)
   Allantoin ⇌ (R)-Allantoin  (cytosol)
   Genes: ACIN5110_RS11805

13. 5-Nucleotidase (IMP) (NTD11), EC 3.1.3.5, 3.1.3.99
   Water + IMP → Inosine + hydrogenphosphate  (cytosol)
   Genes: ACIN5110_RS07605